One subsystem of Staphylococcus_intermedius_ATCC_27335 (opencobra/cobratoolbox), a genome-scale metabolic model of Staphylococcus intermedius: 6 reactions and 8 genes.

1. Alanine dehydrogenase (EC 1.4.1.1)
   H2O + NAD+ + L-alanine <=> H+ + NADH + pyruvate + Ammonium  (cytosol)
   Genes: g.31991.CDS.1219

2. alanine racemase, EC 5.1.1.1
   L-alanine <=> D-alanine  (cytosol)
   Genes: g.31991.CDS.1836

3. D-alanine--D-alanine ligase (EC 6.3.2.4)
   ATP + 2 D-alanine => H+ + ADP + phosphate + D-Alanyl-D-alanine  (cytosol)
   Genes: unknown gene

4. N-Acetyl-L-aspartate amidohydrolase, EC 3.5.1.14, 3.5.1.15
   H2O + N-acetyl-L-aspartate(2-) => acetate + L-aspartate(1-)  (cytosol)
   Genes: g.31991.CDS.1260

5. aspartate transaminase, EC 2.6.1.1
   2-Oxoglutarate + L-aspartate(1-) <=> L-glutamate(1-) + Oxaloacetate  (cytosol)
   Genes: g.31991.CDS.1327 or g.31991.CDS.983 or g.31991.CDS.1662 or g.31991.CDS.89

6. L-Asparagine amidohydrolase Alanine and aspartate metabolism / Cyanoamino acid metabolism / Nitrogen metabolism EC:3.5.1.1 EC:3.5.1.38
   H2O + L-asparagine => L-aspartate(1-) + Ammonium  (cytosol)
   Genes: g.31991.CDS.1606

Subsystem: Alanine and aspartate metabolism